Cell Envelope Biosynthesis in an organism or community that the file does not name (part 2 of 2)
Subsystem of target_model_Cluster23_nrps_t1pks_lantipeptide (kaist-sbml/gem), a genome-scale metabolic model of an organism or community that the file does not name. It holds 229 reactions and 61 genes.

- 3-Oxoisoheptadecanoyl-[acyl-carrier protein] + NADPH + H+ ⇌ NADP+ + (R)-3-Hydroxyisoheptadecanoyl-[acyl-carrier protein] in the cytoplasm. 3-oxoacyl-[acyl-carrier-protein] reductase (iso-C17:0), encoded by XNR_RS25880 or XNR_RS10170 or XNR_RS04510 or XNR_RS04960 or XNR_RS25470 or XNR_RS04475 or XNR_RS27235 or XNR_RS24800 or XNR_RS04485 or XNR_RS10170 or XNR_RS17750 or XNR_RS01765 or XNR_RS22095 or XNR_RS04475 or XNR_RS27235 or XNR_RS24800 or XNR_RS04485 or XNR_RS24710 or XNR_RS29300 or XNR_RS29155 or XNR_RS22095 or XNR_RS27235.
- (R)-3-Hydroxyisoheptadecanoyl-[acyl-carrier protein] → trans-isoheptadec-2-enoyl-[acyl-carrier protein] + H2O in the cytoplasm. 3-hydroxyacyl-[acyl-carrier-protein] dehydratase (iso-C17:0), no gene assigned.
- H+ + NADH + trans-isoheptadec-2-enoyl-[acyl-carrier protein] → NAD+ + Isoheptadecanoyl-ACP (iso-C17:0ACP) in the cytoplasm. enoyl-[acyl-carrier-protein] reductase (NADH) (iso-C17:0), encoded by XNR_RS24805.
- H+ + NADPH + trans-isoheptadec-2-enoyl-[acyl-carrier protein] → Isoheptadecanoyl-ACP (iso-C17:0ACP) + NADP+ in the cytoplasm. enoyl-[acyl-carrier-protein] reductase (NADPH) (iso-C17:0), encoded by XNR_RS24805.
- H+ + NADPH + trans-isopentadec-2-enoyl-[acyl-carrier protein] → Isopentadecanoyl-ACP (iso-C15:0ACP) + NADP+ in the cytoplasm. enoyl-[acyl-carrier-protein] reductase (NADPH) (iso-C15:0), encoded by XNR_RS24805.
- H+ + NADPH + trans-isotridec-2-enoyl-[acyl-carrier protein] → Isotridecanoyl-ACP (iso-C13:0ACP) + NADP+ in the cytoplasm. enoyl-[acyl-carrier-protein] reductase (NADPH) (iso-C13:0), encoded by XNR_RS24805.
- H+ + NADPH + trans-isoundec-2-enoyl-[acyl-carrier protein] → Isoundecanoyl-ACP (iso-C11:0ACP) + NADP+ in the cytoplasm. enoyl-[acyl-carrier-protein] reductase (NADPH) (iso-C11:0), encoded by XNR_RS24805.
- trans-isonon-2-enoyl-[acyl-carrier protein] + H+ + NADPH → NADP+ + Isononanoyl-ACP (iso-C9:0ACP) in the cytoplasm. enoyl-[acyl-carrier-protein] reductase (NADPH) (iso-C9:0), encoded by XNR_RS24805.
- H+ + trans-isohep-2-enoyl-[acyl-carrier protein] + NADPH → Isoheptanoyl-ACP (iso-C7:0ACP) + NADP+ in the cytoplasm. enoyl-[acyl-carrier-protein] reductase (NADPH) (iso-C7:0), encoded by XNR_RS24805.
- H+ + NADH + trans-heptadec-2-enoyl-[acyl-carrier protein] → Heptadecanoyl-ACP (n-C17:0ACP) + NAD+ in the cytoplasm. enoyl-[acyl-carrier-protein] reductase (NADH) (n-C17:0), encoded by XNR_RS24805.
- H+ + NADPH + trans-heptadec-2-enoyl-[acyl-carrier protein] → Heptadecanoyl-ACP (n-C17:0ACP) + NADP+ in the cytoplasm. enoyl-[acyl-carrier-protein] reductase (NADPH) (n-C17:0), encoded by XNR_RS24805.
- H+ + NADH + trans-octadec-2-enoyl-[acyl-carrier protein] → Octadecanoyl-ACP (n-C18:0ACP) + NAD+ in the cytoplasm. enoyl-[acyl-carrier-protein] reductase (NADH) (n-C18:0) (EC 1.3.1.9), encoded by XNR_RS24805.
- NADPH + trans-octadec-2-enoyl-[acyl-carrier protein] + H+ → Octadecanoyl-ACP (n-C18:0ACP) + NADP+ in the cytoplasm. enoyl-[acyl-carrier-protein] reductase (NADPH) (n-C18:0) (EC 1.3.1.10), encoded by XNR_RS24805.
- H+ + NADH + trans-3-cis-11-vacceoyl-[acyl-carrier protein] → cis-octadec-11-enoyl-[acyl-carrier protein] (n-C18:1) + NAD+ in the cytoplasm. enoyl-[acyl-carrier-protein] reductase (NADH) (n-C18:1) (EC 1.3.1.9), encoded by XNR_RS24805.
- H+ + NADPH + trans-3-cis-11-vacceoyl-[acyl-carrier protein] → cis-octadec-11-enoyl-[acyl-carrier protein] (n-C18:1) + NADP+ in the cytoplasm. enoyl-[acyl-carrier-protein] reductase (NADPH) (n-C18:1) (EC 1.3.1.10), encoded by XNR_RS24805.
- H+ + But-2-enoyl-[acyl-carrier protein] + NADH → Butyryl-ACP (n-C4:0ACP) + NAD+ in the cytoplasm. enoyl-[acyl-carrier-protein] reductase (NADH) (n-C4:0) (EC 2.3.1.-), encoded by XNR_RS24805.
- Butyryl-ACP (n-C4:0ACP) + H+ + Malonyl-[acyl-carrier protein] → 3-Oxohexanoyl-[acyl-carrier protein] + CO2 + acyl carrier protein in the cytoplasm. 3-oxoacyl-[acyl-carrier-protein] synthase (n-C6:0) (EC 2.3.1.86), encoded by XNR_RS22340 or XNR_RS00995 or XNR_RS22340.
- 3-Oxohexanoyl-[acyl-carrier protein] + NADPH + H+ ⇌ NADP+ + (R)-3-Hydroxyhexanoyl-[acyl-carrier protein] in the cytoplasm. 3-oxoacyl-[acyl-carrier-protein] reductase (n-C6:0) (EC 1.1.1.100, 2.3.1.-, 2.3.1.85), encoded by XNR_RS25880 or XNR_RS10170 or XNR_RS04510 or XNR_RS04960 or XNR_RS25470 or XNR_RS04475 or XNR_RS27235 or XNR_RS24800 or XNR_RS04485 or XNR_RS10170 or XNR_RS17750 or XNR_RS01765 or XNR_RS22095 or XNR_RS04475 or XNR_RS27235 or XNR_RS24800 or XNR_RS04485 or XNR_RS24710 or XNR_RS29300 or XNR_RS29155 or XNR_RS22095 or XNR_RS27235.
- (R)-3-Hydroxyhexanoyl-[acyl-carrier protein] → trans-Hex-2-enoyl-[acyl-carrier protein] + H2O in the cytoplasm. 3-hydroxyacyl-[acyl-carrier-protein] dehydratase (n-C6:0) (EC 2.3.1.-, 2.3.1.85, 2.3.1.86), no gene assigned.
- trans-Hex-2-enoyl-[acyl-carrier protein] + H+ + NADH → NAD+ + Hexanoyl-ACP (n-C6:0ACP) in the cytoplasm. enoyl-[acyl-carrier-protein] reductase (NADH) (n-C6:0) (EC 2.3.1.-), encoded by XNR_RS24805.
- H+ + Hexanoyl-ACP (n-C6:0ACP) + Malonyl-[acyl-carrier protein] → 3-Oxooctanoyl-[acyl-carrier protein] + CO2 + acyl carrier protein in the cytoplasm. 3-oxoacyl-[acyl-carrier-protein] synthase (n-C8:0) (EC 2.3.1.86), encoded by XNR_RS22340 or XNR_RS00995 or XNR_RS22340.
- H+ + 3-Oxooctanoyl-[acyl-carrier protein] + NADPH ⇌ NADP+ + (R)-3-Hydroxyoctanoyl-[acyl-carrier protein] in the cytoplasm. 3-oxoacyl-[acyl-carrier-protein] reductase (n-C8:0) (EC 1.1.1.100, 2.3.1.-, 2.3.1.85), encoded by XNR_RS25880 or XNR_RS10170 or XNR_RS04510 or XNR_RS04960 or XNR_RS25470 or XNR_RS04475 or XNR_RS27235 or XNR_RS24800 or XNR_RS04485 or XNR_RS10170 or XNR_RS17750 or XNR_RS01765 or XNR_RS22095 or XNR_RS04475 or XNR_RS27235 or XNR_RS24800 or XNR_RS04485 or XNR_RS24710 or XNR_RS29300 or XNR_RS29155 or XNR_RS22095 or XNR_RS27235.
- (R)-3-Hydroxyoctanoyl-[acyl-carrier protein] → H2O + trans-Oct-2-enoyl-[acyl-carrier protein] in the cytoplasm. 3-hydroxyacyl-[acyl-carrier-protein] dehydratase (n-C8:0) (EC 2.3.1.-, 2.3.1.85, 2.3.1.86), no gene assigned.
- H+ + NADH + trans-Oct-2-enoyl-[acyl-carrier protein] → NAD+ + Octanoyl-ACP (n-C8:0ACP) in the cytoplasm. enoyl-[acyl-carrier-protein] reductase (NADH) (n-C8:0) (EC 2.3.1.-), encoded by XNR_RS24805.
- Malonyl-[acyl-carrier protein] + H+ + Octanoyl-ACP (n-C8:0ACP) → CO2 + 3-Oxodecanoyl-[acyl-carrier protein] + acyl carrier protein in the cytoplasm. 3-oxoacyl-[acyl-carrier-protein] synthase (n-C10:0) (EC 2.3.1.86), encoded by XNR_RS22340 or XNR_RS00995 or XNR_RS22340.
- 3-Oxodecanoyl-[acyl-carrier protein] + H+ + NADPH ⇌ (R)-3-Hydroxydecanoyl-[acyl-carrier protein] + NADP+ in the cytoplasm. 3-oxoacyl-[acyl-carrier-protein] reductase (n-C10:0) (EC 1.1.1.100, 2.3.1.-, 2.3.1.85), encoded by XNR_RS25880 or XNR_RS10170 or XNR_RS04510 or XNR_RS04960 or XNR_RS25470 or XNR_RS04475 or XNR_RS27235 or XNR_RS24800 or XNR_RS04485 or XNR_RS10170 or XNR_RS17750 or XNR_RS01765 or XNR_RS22095 or XNR_RS04475 or XNR_RS27235 or XNR_RS24800 or XNR_RS04485 or XNR_RS24710 or XNR_RS29300 or XNR_RS29155 or XNR_RS22095 or XNR_RS27235.
- (R)-3-Hydroxydecanoyl-[acyl-carrier protein] → H2O + trans-Dec-2-enoyl-[acyl-carrier protein] in the cytoplasm. 3-hydroxyacyl-[acyl-carrier-protein] dehydratase (n-C10:0) (EC 2.3.1.-, 2.3.1.85, 2.3.1.86), no gene assigned.
- H+ + NADH + trans-Dec-2-enoyl-[acyl-carrier protein] → NAD+ + Decanoyl-ACP (n-C10:0ACP) in the cytoplasm. enoyl-[acyl-carrier-protein] reductase (NADH) (n-C10:0) (EC 2.3.1.-), encoded by XNR_RS24805.
- Decanoyl-ACP (n-C10:0ACP) + H+ + Malonyl-[acyl-carrier protein] → 3-Oxododecanoyl-[acyl-carrier protein] + CO2 + acyl carrier protein in the cytoplasm. 3-oxoacyl-[acyl-carrier-protein] synthase (n-C12:0) (EC 2.3.1.86), encoded by XNR_RS22340 or XNR_RS00995 or XNR_RS22340.
- 3-Oxododecanoyl-[acyl-carrier protein] + H+ + NADPH ⇌ NADP+ + (R)-3-Hydroxydodecanoyl-[acyl-carrier protein] in the cytoplasm. 3-oxoacyl-[acyl-carrier-protein] reductase (n-C12:0) (EC 1.1.1.100, 2.3.1.-, 2.3.1.85), encoded by XNR_RS25880 or XNR_RS10170 or XNR_RS04510 or XNR_RS04960 or XNR_RS25470 or XNR_RS04475 or XNR_RS27235 or XNR_RS24800 or XNR_RS04485 or XNR_RS10170 or XNR_RS17750 or XNR_RS01765 or XNR_RS22095 or XNR_RS04475 or XNR_RS27235 or XNR_RS24800 or XNR_RS04485 or XNR_RS24710 or XNR_RS29300 or XNR_RS29155 or XNR_RS22095 or XNR_RS27235.
- (R)-3-Hydroxydodecanoyl-[acyl-carrier protein] → trans-Dodec-2-enoyl-[acyl-carrier protein] + H2O in the cytoplasm. 3-hydroxyacyl-[acyl-carrier-protein] dehydratase (n-C12:0) (EC 2.3.1.-, 2.3.1.85, 2.3.1.86), no gene assigned.
- H+ + NADH + trans-Dodec-2-enoyl-[acyl-carrier protein] → Dodecanoyl-ACP (n-C12:0ACP) + NAD+ in the cytoplasm. enoyl-[acyl-carrier-protein] reductase (NADH) (n-C12:0) (EC 2.3.1.-), encoded by XNR_RS24805.
- H+ + Malonyl-[acyl-carrier protein] + Dodecanoyl-ACP (n-C12:0ACP) → 3-Oxotetradecanoyl-[acyl-carrier protein] + acyl carrier protein + CO2 in the cytoplasm. 3-oxoacyl-[acyl-carrier-protein] synthase (n-C14:0) (EC 2.3.1.86), encoded by XNR_RS22340 or XNR_RS00995 or XNR_RS22340.
- 3-Oxotetradecanoyl-[acyl-carrier protein] + NADPH + H+ ⇌ (R)-3-Hydroxytetradecanoyl-[acyl-carrier protein] + NADP+ in the cytoplasm. 3-oxoacyl-[acyl-carrier-protein] reductase (n-C14:0) (EC 1.1.1.100, 2.3.1.-, 2.3.1.85), encoded by XNR_RS25880 or XNR_RS10170 or XNR_RS04510 or XNR_RS04960 or XNR_RS25470 or XNR_RS04475 or XNR_RS27235 or XNR_RS24800 or XNR_RS04485 or XNR_RS10170 or XNR_RS17750 or XNR_RS01765 or XNR_RS22095 or XNR_RS04475 or XNR_RS27235 or XNR_RS24800 or XNR_RS04485 or XNR_RS24710 or XNR_RS29300 or XNR_RS29155 or XNR_RS22095 or XNR_RS27235.
- (R)-3-Hydroxytetradecanoyl-[acyl-carrier protein] → H2O + trans-Tetradec-2-enoyl-[acyl-carrier protein] in the cytoplasm. 3-hydroxyacyl-[acyl-carrier-protein] dehydratase (n-C14:0) (EC 2.3.1.-, 2.3.1.85, 2.3.1.86), no gene assigned.
- H+ + trans-Tetradec-2-enoyl-[acyl-carrier protein] + NADH → Myristoyl-ACP (n-C14:0ACP) + NAD+ in the cytoplasm. enoyl-[acyl-carrier-protein] reductase (NADH) (n-C14:0) (EC 2.3.1.-), encoded by XNR_RS24805.
- Myristoyl-ACP (n-C14:0ACP) + Malonyl-[acyl-carrier protein] + H+ → 3-Oxohexadecanoyl-[acyl-carrier protein] + CO2 + acyl carrier protein in the cytoplasm. 3-oxoacyl-[acyl-carrier-protein] synthase (n-C16:0) (EC 2.3.1.86), encoded by XNR_RS22340 or XNR_RS00995 or XNR_RS22340.
- 3-Oxohexadecanoyl-[acyl-carrier protein] + NADPH + H+ ⇌ NADP+ + R-3-hydroxypalmitoyl-[acyl-carrier protein] in the cytoplasm. 3-oxoacyl-[acyl-carrier-protein] reductase (n-C16:0) (EC 1.1.1.100, 2.3.1.-, 2.3.1.85), encoded by XNR_RS25880 or XNR_RS10170 or XNR_RS04510 or XNR_RS04960 or XNR_RS25470 or XNR_RS04475 or XNR_RS27235 or XNR_RS24800 or XNR_RS04485 or XNR_RS10170 or XNR_RS17750 or XNR_RS01765 or XNR_RS22095 or XNR_RS04475 or XNR_RS27235 or XNR_RS24800 or XNR_RS04485 or XNR_RS24710 or XNR_RS29300 or XNR_RS29155 or XNR_RS22095 or XNR_RS27235.
- R-3-hydroxypalmitoyl-[acyl-carrier protein] → H2O + trans-Hexadec-2-enoyl-[acyl-carrier protein] in the cytoplasm. 3-hydroxyacyl-[acyl-carrier-protein] dehydratase (n-C16:0) (EC 2.3.1.-, 2.3.1.85, 2.3.1.86), no gene assigned.
- H+ + NADH + trans-Hexadec-2-enoyl-[acyl-carrier protein] → Palmitoyl-ACP (n-C16:0ACP) + NAD+ in the cytoplasm. enoyl-[acyl-carrier-protein] reductase (NADH) (n-C16:0) (EC 1.3.1.9), encoded by XNR_RS24805.
- H+ + Palmitoyl-ACP (n-C16:0ACP) + Malonyl-[acyl-carrier protein] → 3-Oxooctadecanoyl-[acyl-carrier protein] + CO2 + acyl carrier protein in the cytoplasm. 3-oxoacyl-[acyl-carrier-protein] synthase (n-C18:0) (EC 2.3.1.41), encoded by XNR_RS22340 or XNR_RS00995 or XNR_RS22340.
- 3-Oxooctadecanoyl-[acyl-carrier protein] + NADPH + H+ ⇌ (R)-3-Hydroxyoctadecanoyl-[acyl-carrier protein] + NADP+ in the cytoplasm. 3-oxoacyl-[acyl-carrier-protein] reductase (n-C18:0) (EC 1.1.1.100), encoded by XNR_RS25880 or XNR_RS10170 or XNR_RS04510 or XNR_RS04960 or XNR_RS25470 or XNR_RS04475 or XNR_RS27235 or XNR_RS24800 or XNR_RS04485 or XNR_RS10170 or XNR_RS17750 or XNR_RS01765 or XNR_RS22095 or XNR_RS04475 or XNR_RS27235 or XNR_RS24800 or XNR_RS04485 or XNR_RS24710 or XNR_RS29300 or XNR_RS29155 or XNR_RS22095 or XNR_RS27235.
- H+ + NADPH + trans-Hexadec-2-enoyl-[acyl-carrier protein] → Palmitoyl-ACP (n-C16:0ACP) + NADP+ in the cytoplasm. enoyl-[acyl-carrier-protein] reductase (NADPH) (n-C16:0) (EC 1.3.1.10), encoded by XNR_RS24805.
- trans-Tetradec-2-enoyl-[acyl-carrier protein] + NADPH + H+ → Myristoyl-ACP (n-C14:0ACP) + NADP+ in the cytoplasm. enoyl-[acyl-carrier-protein] reductase (NADPH) (n-C14:0) (EC 2.3.1.86), encoded by XNR_RS24805.
- H+ + NADPH + trans-Dodec-2-enoyl-[acyl-carrier protein] → Dodecanoyl-ACP (n-C12:0ACP) + NADP+ in the cytoplasm. enoyl-[acyl-carrier-protein] reductase (NADPH) (n-C12:0) (EC 2.3.1.86), encoded by XNR_RS24805.
- H+ + NADPH + trans-Dec-2-enoyl-[acyl-carrier protein] → Decanoyl-ACP (n-C10:0ACP) + NADP+ in the cytoplasm. enoyl-[acyl-carrier-protein] reductase (NADPH) (n-C10:0) (EC 2.3.1.86), encoded by XNR_RS24805.
- trans-Dec-2-enoyl-[acyl-carrier protein] ⇌ cis-dec-3-enoyl-[acyl-carrier protein] (n-C10:1) in the cytoplasm. trans-2-decenoyl-ACP isomerase, no gene assigned.
- cis-dec-3-enoyl-[acyl-carrier protein] (n-C10:1) + H+ + Malonyl-[acyl-carrier protein] → 3-oxo-cis-dodec-5-enoyl-[acyl-carrier protein] + CO2 + acyl carrier protein in the cytoplasm. 3-oxoacyl-[acyl-carrier-protein] synthase (n-C12:1) (EC 2.3.1.41), encoded by XNR_RS22340 or XNR_RS00995 or XNR_RS22340.
- 3-oxo-cis-dodec-5-enoyl-[acyl-carrier protein] + NADPH + H+ ⇌ (R)-3-hydroxy-cis-dodec-5-enoyl-[acyl-carrier protein] + NADP+ in the cytoplasm. 3-oxoacyl-[acyl-carrier-protein] reductase (n-C12:1) (EC 1.1.1.100), encoded by XNR_RS25880 or XNR_RS10170 or XNR_RS04510 or XNR_RS04960 or XNR_RS25470 or XNR_RS04475 or XNR_RS27235 or XNR_RS24800 or XNR_RS04485 or XNR_RS10170 or XNR_RS17750 or XNR_RS01765 or XNR_RS22095 or XNR_RS04475 or XNR_RS27235 or XNR_RS24800 or XNR_RS04485 or XNR_RS24710 or XNR_RS29300 or XNR_RS29155 or XNR_RS22095 or XNR_RS27235.
- (R)-3-hydroxy-cis-dodec-5-enoyl-[acyl-carrier protein] → trans-3-cis-5-dodecenoyl-[acyl-carrier protein] + H2O in the cytoplasm. 3-hydroxyacyl-[acyl-carrier-protein] dehydratase (n-C12:1) (EC 4.2.1.61), no gene assigned.
- NADH + trans-3-cis-5-dodecenoyl-[acyl-carrier protein] + H+ → cis-dodec-5-enoyl-[acyl-carrier protein] (n-C12:1) + NAD+ in the cytoplasm. enoyl-[acyl-carrier-protein] reductase (NADH) (n-C12:1) (EC 1.3.1.9), encoded by XNR_RS24805.
- cis-dodec-5-enoyl-[acyl-carrier protein] (n-C12:1) + H+ + Malonyl-[acyl-carrier protein] → CO2 + 3-oxo-cis-myristol-7-eoyl-[acyl-carrier protein] + acyl carrier protein in the cytoplasm. 3-oxoacyl-[acyl-carrier-protein] synthase (n-C14:1) (EC 2.3.1.41), encoded by XNR_RS22340 or XNR_RS00995 or XNR_RS22340.
- 3-oxo-cis-myristol-7-eoyl-[acyl-carrier protein] + H+ + NADPH ⇌ (R)-3-hydroxy-cis-myristol-7-eoyl-[acyl-carrier protein] + NADP+ in the cytoplasm. 3-oxoacyl-[acyl-carrier-protein] reductase (n-C14:1) (EC 1.1.1.100), encoded by XNR_RS25880 or XNR_RS10170 or XNR_RS04510 or XNR_RS04960 or XNR_RS25470 or XNR_RS04475 or XNR_RS27235 or XNR_RS24800 or XNR_RS04485 or XNR_RS10170 or XNR_RS17750 or XNR_RS01765 or XNR_RS22095 or XNR_RS04475 or XNR_RS27235 or XNR_RS24800 or XNR_RS04485 or XNR_RS24710 or XNR_RS29300 or XNR_RS29155 or XNR_RS22095 or XNR_RS27235.
- (R)-3-hydroxy-cis-myristol-7-eoyl-[acyl-carrier protein] → trans-3-cis-7-myristoleoyl-[acyl-carrier protein] + H2O in the cytoplasm. 3-hydroxyacyl-[acyl-carrier-protein] dehydratase (n-C14:1) (EC 4.2.1.61), no gene assigned.
- NADH + trans-3-cis-7-myristoleoyl-[acyl-carrier protein] + H+ → cis-tetradec-7-enoyl-[acyl-carrier protein] (n-C14:1) + NAD+ in the cytoplasm. enoyl-[acyl-carrier-protein] reductase (NADH) (n-C14:1) (EC 1.3.1.9), encoded by XNR_RS24805.
- cis-tetradec-7-enoyl-[acyl-carrier protein] (n-C14:1) + H+ + Malonyl-[acyl-carrier protein] → CO2 + 3-oxo-cis-palm-9-eoyl-[acyl-carrier protein] + acyl carrier protein in the cytoplasm. 3-oxoacyl-[acyl-carrier-protein] synthase (n-C16:1) (EC 2.3.1.41), encoded by XNR_RS22340 or XNR_RS00995 or XNR_RS22340.
- 3-oxo-cis-palm-9-eoyl-[acyl-carrier protein] + NADPH + H+ ⇌ NADP+ + (R)-3-hydroxy-cis-palm-9-eoyl-[acyl-carrier protein] in the cytoplasm. 3-oxoacyl-[acyl-carrier-protein] reductase (n-C16:1) (EC 1.1.1.100), encoded by XNR_RS25880 or XNR_RS10170 or XNR_RS04510 or XNR_RS04960 or XNR_RS25470 or XNR_RS04475 or XNR_RS27235 or XNR_RS24800 or XNR_RS04485 or XNR_RS10170 or XNR_RS17750 or XNR_RS01765 or XNR_RS22095 or XNR_RS04475 or XNR_RS27235 or XNR_RS24800 or XNR_RS04485 or XNR_RS24710 or XNR_RS29300 or XNR_RS29155 or XNR_RS22095 or XNR_RS27235.
- (R)-3-hydroxy-cis-palm-9-eoyl-[acyl-carrier protein] → trans-3-cis-9-palmitoleoyl-[acyl-carrier protein] + H2O in the cytoplasm. 3-hydroxyacyl-[acyl-carrier-protein] dehydratase (n-C16:1) (EC 4.2.1.61), no gene assigned.
- trans-3-cis-9-palmitoleoyl-[acyl-carrier protein] + NADH + H+ → NAD+ + cis-hexadec-9-enoyl-[acyl-carrier protein] (n-C16:1) in the cytoplasm. enoyl-[acyl-carrier-protein] reductase (NADH) (n-C16:1) (EC 1.3.1.9), encoded by XNR_RS24805.
- cis-hexadec-9-enoyl-[acyl-carrier protein] (n-C16:1) + H+ + Malonyl-[acyl-carrier protein] → acyl carrier protein + CO2 + 3-oxo-cis-vacc-11-enoyl-[acyl-carrier protein] in the cytoplasm. 3-oxoacyl-[acyl-carrier-protein] synthase (n-C18:1) (EC 2.3.1.179), encoded by XNR_RS22340 or XNR_RS00995 or XNR_RS22340.
- H+ + NADPH + 3-oxo-cis-vacc-11-enoyl-[acyl-carrier protein] ⇌ NADP+ + (R)-3-hydroxy-cis-vacc-11-enoyl-[acyl-carrier protein] in the cytoplasm. 3-oxoacyl-[acyl-carrier-protein] reductase (n-C18:1) (EC 1.1.1.100), encoded by XNR_RS25880 or XNR_RS10170 or XNR_RS04510 or XNR_RS04960 or XNR_RS25470 or XNR_RS04475 or XNR_RS27235 or XNR_RS24800 or XNR_RS04485 or XNR_RS10170 or XNR_RS17750 or XNR_RS01765 or XNR_RS22095 or XNR_RS04475 or XNR_RS27235 or XNR_RS24800 or XNR_RS04485 or XNR_RS24710 or XNR_RS29300 or XNR_RS29155 or XNR_RS22095 or XNR_RS27235.
- trans-3-cis-9-palmitoleoyl-[acyl-carrier protein] + NADPH + H+ → cis-hexadec-9-enoyl-[acyl-carrier protein] (n-C16:1) + NADP+ in the cytoplasm. enoyl-[acyl-carrier-protein] reductase (NADPH) (n-C16:1) (EC 1.3.1.10), encoded by XNR_RS24805.
- H+ + NADPH + trans-3-cis-7-myristoleoyl-[acyl-carrier protein] → cis-tetradec-7-enoyl-[acyl-carrier protein] (n-C14:1) + NADP+ in the cytoplasm. enoyl-[acyl-carrier-protein] reductase (NADPH) (n-C14:1) (EC 1.3.1.10), encoded by XNR_RS24805.
- H+ + trans-3-cis-5-dodecenoyl-[acyl-carrier protein] + NADPH → cis-dodec-5-enoyl-[acyl-carrier protein] (n-C12:1) + NADP+ in the cytoplasm. enoyl-[acyl-carrier-protein] reductase (NADPH) (n-C12:1) (EC 1.3.1.10), encoded by XNR_RS24805.
- H+ + NADPH + trans-Oct-2-enoyl-[acyl-carrier protein] → Octanoyl-ACP (n-C8:0ACP) + NADP+ in the cytoplasm. enoyl-[acyl-carrier-protein] reductase (NADPH) (n-C8:0) (EC 2.3.1.86), encoded by XNR_RS24805.
- H+ + NADPH + trans-Hex-2-enoyl-[acyl-carrier protein] → Hexanoyl-ACP (n-C6:0ACP) + NADP+ in the cytoplasm. enoyl-[acyl-carrier-protein] reductase (NADPH) (n-C6:0) (EC 2.3.1.86), encoded by XNR_RS24805.
- H+ + NADPH + But-2-enoyl-[acyl-carrier protein] → NADP+ + Butyryl-ACP (n-C4:0ACP) in the cytoplasm. enoyl-[acyl-carrier-protein] reductase (NADPH) (n-C4:0) (EC 2.3.1.86), encoded by XNR_RS24805.
- H+ + trans-isooctadec-2-enoyl-[acyl-carrier protein] + NADH → Isooctadecanoyl-ACP (iso-C18:0ACP) + NAD+ in the cytoplasm. enoyl-[acyl-carrier-protein] reductase (NADH) (iso-C18:0), encoded by XNR_RS24805.
- trans-isooctadec-2-enoyl-[acyl-carrier protein] + H+ + NADPH → NADP+ + Isooctadecanoyl-ACP (iso-C18:0ACP) in the cytoplasm. enoyl-[acyl-carrier-protein] reductase (NADPH) (iso-C18:0), encoded by XNR_RS24805.
- D-Glucosamine 1-phosphate + Acetyl-CoA → H+ + N-Acetyl-D-glucosamine 1-phosphate + CoA in the cytoplasm. glucosamine-1-phosphate N-acetyltransferase (EC 2.3.1.157, 2.3.1.4), encoded by XNR_RS10220.
- N-Acetyl-D-glucosamine 1-phosphate + H+ + UTP → UDP-N-acetyl-D-glucosamine + Diphosphate in the cytoplasm. UDP-N-acetylglucosamine diphosphorylase (EC 2.7.7.23), encoded by XNR_RS10220.
- UDP-N-acetyl-D-glucosamine ⇌ UDP-N-acetyl-D-mannosamine in the cytoplasm. UDP-N-acetylglucosamine 2-epimerase (EC 5.1.3.14), no gene assigned.
- UDP-N-acetyl-D-mannosamine + 2 NAD+ + H2O → UDP-N-acetyl-D-mannosaminouronate + 3 H+ + 2 NADH in the cytoplasm. UDP-N-acetyl-D-mannosamine oxidoreductase (EC 1.1.1.336), encoded by XNR_RS18870.
- Phosphoenolpyruvate + UDP-N-acetyl-D-glucosamine → UDP-N-acetyl-3-O-(1-carboxyvinyl)-D-glucosamine + Phosphate in the cytoplasm. UDP-N-acetylglucosamine 1-carboxyvinyltransferase (EC 2.5.1.7), encoded by XNR_RS09135 or XNR_RS03870.
- UDP-N-acetyl-3-O-(1-carboxyvinyl)-D-glucosamine + NADPH + H+ → NADP+ + UDP-N-acetylmuramate in the cytoplasm. UDP-N-acetylenolpyruvoylglucosamine reductase (EC 1.3.1.98), encoded by XNR_RS18325.
- ATP + UDP-N-acetylmuramate + L-Alanine → ADP + Phosphate + UDP-N-acetylmuramoyl-L-alanine + H+ in the cytoplasm. UDP-N-acetylmuramoyl-L-alanine synthetase (EC 6.3.2.8), encoded by XNR_RS03665.
- ATP + UDP-N-acetylmuramoyl-L-alanine + D-Glutamate → ADP + UDP-N-acetylmuramoyl-L-alanyl-D-glutamate + Phosphate + H+ in the cytoplasm. UDP-N-acetylmuramoyl-L-alanyl-D-glutamate synthetase (EC 6.3.2.9), encoded by XNR_RS23740.
- ATP + UDP-N-acetylmuramoyl-L-alanyl-D-glutamate + meso-2,6-Diaminoheptanedioate → ADP + H+ + Phosphate + UDP-N-acetylmuramoyl-L-alanyl-D-gamma-glutamyl-meso-2,6-diaminopimelate in the cytoplasm. UDP-N-acetylmuramoyl-L-alanyl-D-glutamyl-meso-2,6-diaminopimelate synthetase (EC 6.3.2.13), encoded by XNR_RS23725.
- ATP + D-Alanyl-D-alanine + UDP-N-acetylmuramoyl-L-alanyl-D-gamma-glutamyl-meso-2,6-diaminopimelate → ADP + H+ + Phosphate + UDP-N-acetylmuramoyl-L-alanyl-D-glutamyl-meso-2,6-diaminopimeloyl-D-alanyl-D-alanine in the cytoplasm. UDP-N-acetylmuramoyl-L-alanyl-D-glutamyl-meso-2,6-diaminopimeloyl-D-alanyl-D-alanine synthetase (EC 6.3.2.10), encoded by XNR_RS23730.
- UDP-N-acetylmuramoyl-L-alanyl-D-glutamyl-meso-2,6-diaminopimeloyl-D-alanyl-D-alanine + Undecaprenyl phosphate → UMP + Undecaprenyl-diphospho-N-acetylmuramoyl-L-alanyl-D-glutamyl-meso-2,6-diaminopimeloyl-D-alanyl-D-alanine in the cytoplasm. phospho-N-acetylmuramoyl-pentapeptide-transferase (meso-2,6-diaminopimelate) (EC 2.7.8.13), encoded by XNR_RS23735.
- UDP-N-acetyl-D-glucosamine + Undecaprenyl-diphospho-N-acetylmuramoyl-L-alanyl-D-glutamyl-meso-2,6-diaminopimeloyl-D-alanyl-D-alanine → H+ + UDP + Undecaprenyl-diphospho-N-acetylmuramoyl-(N-acetylglucosamine)-L-ala-D-glu-meso-2,6-diaminopimeloyl-D-ala-D-ala in the cytoplasm. UDP-N-acetylglucosamine-N-acetylmuramyl-(pentapeptide)pyrophosphoryl-undecaprenol N-acetylglucosamine transferase (EC 2.4.1.227), encoded by XNR_RS23750.
- H+ + D-Glucose 1-phosphate + UTP → Diphosphate + UDPglucose in the cytoplasm. UTP-glucose-1-phosphate uridylyltransferase (irreversible) (EC 2.7.7.64, 2.7.7.9), encoded by XNR_RS10570.
- UDPglucose + 2 NAD+ + H2O → 2 NADH + UDP-D-glucuronate + 3 H+ in the cytoplasm. UDPglucose 6-dehydrogenase (EC 1.1.1.22), encoded by XNR_RS09680.
- D-Fructose 6-phosphate + L-Glutamine → L-Glutamate + D-Glucosamine 6-phosphate in the cytoplasm. glutamine-fructose-6-phosphate transaminase (EC 2.6.1.16), encoded by XNR_RS18660 or XNR_RS20705.
- D-Glucosamine 1-phosphate ⇌ D-Glucosamine 6-phosphate in the cytoplasm. phosphoglucosamine mutase (EC 5.4.2.10), encoded by XNR_RS18640.
- D-Glutamate ⇌ L-Glutamate in the cytoplasm. glutamate racemase (EC 5.1.1.3), encoded by XNR_RS00285.
- H+ + GTP + D-Mannose 1-phosphate → Diphosphate + GDP-D-mannose in the cytoplasm. mannose-1-phosphate guanylyltransferase (EC 2.7.7.13), encoded by XNR_RS27055 or XNR_RS09545.
- 1D-myo-Inositol 1-phosphate + H2O → myo-Inositol + Phosphate in the cytoplasm. myo-inositol 1-phosphatase (EC 3.1.3.25), encoded by XNR_RS05010.
- dTDPglucose → dTDP-4-dehydro-6-deoxy-D-glucose + H2O in the cytoplasm. dTDPglucose 4,6-dehydratase (EC 4.2.1.46), encoded by XNR_RS02925.
- Undecaprenyl diphosphate + H2O → H+ + Phosphate + Undecaprenyl phosphate in the cytoplasm. undecaprenyl-diphosphatase, encoded by XNR_RS27310.
- ATP + 2 D-Alanine → ADP + D-Alanyl-D-alanine + Phosphate + H+ in the cytoplasm. D-alanine-D-alanine ligase, encoded by XNR_RS06190.
- D-Alanyl-D-alanine + H2O → 2 D-Alanine in the cytoplasm. D-alanine-D-alanine dipeptidase (EC 3.4.13.22), encoded by XNR_RS26995.
- ATP + D-Alanine + D-Lactate → ADP + H+ + Phosphate + D-Alanyl-D-lactate in the cytoplasm. D-alanine-D-lactate ligase, encoded by XNR_RS06190.
- H2O + Decanoyl-CoA (n-C10:0CoA) → H+ + Decanoate (n-C10:0) + CoA in the cytoplasm. fatty-acid-CoA thioesterase (decanoate) (EC 3.1.2.2), encoded by XNR_RS20860 or XNR_RS00870.
- ATP + CoA + Decanoate (n-C10:0) → AMP + Decanoyl-CoA (n-C10:0CoA) + Diphosphate in the cytoplasm. fatty-acid-CoA ligase (decanoate), encoded by XNR_RS29205 or XNR_RS29050 or XNR_RS13125 or XNR_RS14395 or XNR_RS03170 or XNR_RS29190 or XNR_RS04880 or XNR_RS02535 or XNR_RS25430 or XNR_RS17760 or XNR_RS01700 or XNR_RS23520 or XNR_RS21675 or XNR_RS01985 or XNR_RS17760 or XNR_RS01700 or XNR_RS23520 or XNR_RS21675 or XNR_RS01985 or XNR_RS03170 or XNR_RS29190 or XNR_RS02535 or XNR_RS25430 or XNR_RS29205 or XNR_RS13125 or XNR_RS03170 or XNR_RS22765 or XNR_RS29190 or XNR_RS13480 or XNR_RS02535 or XNR_RS25430 or XNR_RS29050 or XNR_RS13125 or XNR_RS14395 or XNR_RS03175 or XNR_RS03170 or XNR_RS29190 or XNR_RS02535 or XNR_RS25430.
- Dodecanoyl-CoA (n-C12:0CoA) + H2O → H+ + Dodecanoate (n-C12:0) + CoA in the cytoplasm. fatty-acid-CoA thioesterase (dodecanoate) (EC 3.1.2.2), encoded by XNR_RS20860 or XNR_RS00870.
- CoA + ATP + Dodecanoate (n-C12:0) → Dodecanoyl-CoA (n-C12:0CoA) + AMP + Diphosphate in the cytoplasm. fatty-acid-CoA ligase (dodecanoate), encoded by XNR_RS29205 or XNR_RS29050 or XNR_RS13125 or XNR_RS14395 or XNR_RS03170 or XNR_RS29190 or XNR_RS04880 or XNR_RS02535 or XNR_RS25430 or XNR_RS17760 or XNR_RS01700 or XNR_RS23520 or XNR_RS21675 or XNR_RS01985 or XNR_RS17760 or XNR_RS01700 or XNR_RS23520 or XNR_RS21675 or XNR_RS01985 or XNR_RS03170 or XNR_RS29190 or XNR_RS02535 or XNR_RS25430 or XNR_RS29205 or XNR_RS13125 or XNR_RS03170 or XNR_RS22765 or XNR_RS29190 or XNR_RS13480 or XNR_RS02535 or XNR_RS25430 or XNR_RS29050 or XNR_RS13125 or XNR_RS14395 or XNR_RS03175 or XNR_RS03170 or XNR_RS29190 or XNR_RS02535 or XNR_RS25430.
- H2O + Tetradecanoyl-CoA (n-C14:0CoA) → H+ + CoA + tetradecanoate (n-C14:0) in the cytoplasm. fatty-acid-CoA thioesterase (tetradecanoate) (EC 3.1.2.2), encoded by XNR_RS20860 or XNR_RS00870.
- ATP + CoA + tetradecanoate (n-C14:0) → AMP + Tetradecanoyl-CoA (n-C14:0CoA) + Diphosphate in the cytoplasm. fatty-acid-CoA ligase (tetradecanoate), encoded by XNR_RS29205 or XNR_RS29050 or XNR_RS13125 or XNR_RS14395 or XNR_RS03170 or XNR_RS29190 or XNR_RS04880 or XNR_RS02535 or XNR_RS25430 or XNR_RS17760 or XNR_RS01700 or XNR_RS23520 or XNR_RS21675 or XNR_RS01985 or XNR_RS17760 or XNR_RS01700 or XNR_RS23520 or XNR_RS21675 or XNR_RS01985 or XNR_RS03170 or XNR_RS29190 or XNR_RS02535 or XNR_RS25430 or XNR_RS29205 or XNR_RS13125 or XNR_RS03170 or XNR_RS22765 or XNR_RS29190 or XNR_RS13480 or XNR_RS02535 or XNR_RS25430 or XNR_RS29050 or XNR_RS13125 or XNR_RS14395 or XNR_RS03175 or XNR_RS03170 or XNR_RS29190 or XNR_RS02535 or XNR_RS25430.
- Tetradecenoyl-CoA (n-C14:1CoA) + H2O → H+ + tetradecenoate (n-C14:1) + CoA in the cytoplasm. fatty-acid-CoA thioesterase (tetradecenoate), encoded by XNR_RS20860 or XNR_RS00870.
- ATP + CoA + tetradecenoate (n-C14:1) → AMP + Tetradecenoyl-CoA (n-C14:1CoA) + Diphosphate in the cytoplasm. fatty-acid-CoA ligase (tetradecenoate) (EC 6.2.1.3), encoded by XNR_RS29205 or XNR_RS29050 or XNR_RS13125 or XNR_RS14395 or XNR_RS03170 or XNR_RS29190 or XNR_RS04880 or XNR_RS02535 or XNR_RS25430 or XNR_RS17760 or XNR_RS01700 or XNR_RS23520 or XNR_RS21675 or XNR_RS01985 or XNR_RS17760 or XNR_RS01700 or XNR_RS23520 or XNR_RS21675 or XNR_RS01985 or XNR_RS03170 or XNR_RS29190 or XNR_RS02535 or XNR_RS25430 or XNR_RS29205 or XNR_RS13125 or XNR_RS03170 or XNR_RS22765 or XNR_RS29190 or XNR_RS13480 or XNR_RS02535 or XNR_RS25430 or XNR_RS29050 or XNR_RS13125 or XNR_RS14395 or XNR_RS03175 or XNR_RS03170 or XNR_RS29190 or XNR_RS02535 or XNR_RS25430.
- Palmitoyl-CoA (n-C16:0CoA) + H2O → Hexadecanoate (n-C16:0) + H+ + CoA in the cytoplasm. fatty-acid-CoA thioesterase (hexadecanoate) (EC 3.1.2.2, 3.1.2.22), encoded by XNR_RS20860 or XNR_RS00870.
- ATP + CoA + Hexadecanoate (n-C16:0) → Palmitoyl-CoA (n-C16:0CoA) + AMP + Diphosphate in the cytoplasm. fatty-acid-CoA ligase (hexadecanoate) (EC 6.2.1.3), encoded by XNR_RS29205 or XNR_RS29050 or XNR_RS13125 or XNR_RS14395 or XNR_RS03170 or XNR_RS29190 or XNR_RS04880 or XNR_RS02535 or XNR_RS25430 or XNR_RS17760 or XNR_RS01700 or XNR_RS23520 or XNR_RS21675 or XNR_RS01985 or XNR_RS17760 or XNR_RS01700 or XNR_RS23520 or XNR_RS21675 or XNR_RS01985 or XNR_RS03170 or XNR_RS29190 or XNR_RS02535 or XNR_RS25430 or XNR_RS29205 or XNR_RS13125 or XNR_RS03170 or XNR_RS22765 or XNR_RS29190 or XNR_RS13480 or XNR_RS02535 or XNR_RS25430 or XNR_RS29050 or XNR_RS13125 or XNR_RS14395 or XNR_RS03175 or XNR_RS03170 or XNR_RS29190 or XNR_RS02535 or XNR_RS25430.
- Hexadecenoyl-CoA (n-C16:1CoA) + H2O → Hexadecenoate (n-C16:1) + CoA + H+ in the cytoplasm. fatty-acid-CoA thioesterase (hexadecenoate), encoded by XNR_RS20860 or XNR_RS00870.
- ATP + CoA + Hexadecenoate (n-C16:1) → AMP + Diphosphate + Hexadecenoyl-CoA (n-C16:1CoA) in the cytoplasm. fatty-acid-CoA ligase (hexadecenoate), encoded by XNR_RS29205 or XNR_RS29050 or XNR_RS13125 or XNR_RS14395 or XNR_RS03170 or XNR_RS29190 or XNR_RS04880 or XNR_RS02535 or XNR_RS25430 or XNR_RS17760 or XNR_RS01700 or XNR_RS23520 or XNR_RS21675 or XNR_RS01985 or XNR_RS17760 or XNR_RS01700 or XNR_RS23520 or XNR_RS21675 or XNR_RS01985 or XNR_RS03170 or XNR_RS29190 or XNR_RS02535 or XNR_RS25430 or XNR_RS29205 or XNR_RS13125 or XNR_RS03170 or XNR_RS22765 or XNR_RS29190 or XNR_RS13480 or XNR_RS02535 or XNR_RS25430 or XNR_RS29050 or XNR_RS13125 or XNR_RS14395 or XNR_RS03175 or XNR_RS03170 or XNR_RS29190 or XNR_RS02535 or XNR_RS25430.
- Stearoyl-CoA (n-C18:0CoA) + H2O → octadecanoate (n-C18:0) + H+ + CoA in the cytoplasm. fatty-acid-CoA thioesterase (octadecanoate) (EC 3.1.2.2), encoded by XNR_RS20860 or XNR_RS00870.
- ATP + CoA + octadecanoate (n-C18:0) → AMP + Diphosphate + Stearoyl-CoA (n-C18:0CoA) in the cytoplasm. fatty-acid-CoA ligase (octadecanoate) (EC 6.2.1.3), encoded by XNR_RS29205 or XNR_RS29050 or XNR_RS13125 or XNR_RS14395 or XNR_RS03170 or XNR_RS29190 or XNR_RS04880 or XNR_RS02535 or XNR_RS25430 or XNR_RS17760 or XNR_RS01700 or XNR_RS23520 or XNR_RS21675 or XNR_RS01985 or XNR_RS17760 or XNR_RS01700 or XNR_RS23520 or XNR_RS21675 or XNR_RS01985 or XNR_RS03170 or XNR_RS29190 or XNR_RS02535 or XNR_RS25430 or XNR_RS29205 or XNR_RS13125 or XNR_RS03170 or XNR_RS22765 or XNR_RS29190 or XNR_RS13480 or XNR_RS02535 or XNR_RS25430 or XNR_RS29050 or XNR_RS13125 or XNR_RS14395 or XNR_RS03175 or XNR_RS03170 or XNR_RS29190 or XNR_RS02535 or XNR_RS25430.
- H2O + Octadecenoyl-CoA (n-C18:1CoA) → octadecenoate (n-C18:1) + H+ + CoA in the cytoplasm. fatty-acid-CoA thioesterase (octadecenoate), encoded by XNR_RS20860 or XNR_RS00870.
- ATP + CoA + octadecenoate (n-C18:1) → Octadecenoyl-CoA (n-C18:1CoA) + AMP + Diphosphate in the cytoplasm. fatty-acid-CoA ligase (octadecenoate), encoded by XNR_RS29205 or XNR_RS29050 or XNR_RS13125 or XNR_RS14395 or XNR_RS03170 or XNR_RS29190 or XNR_RS04880 or XNR_RS02535 or XNR_RS25430 or XNR_RS17760 or XNR_RS01700 or XNR_RS23520 or XNR_RS21675 or XNR_RS01985 or XNR_RS17760 or XNR_RS01700 or XNR_RS23520 or XNR_RS21675 or XNR_RS01985 or XNR_RS03170 or XNR_RS29190 or XNR_RS02535 or XNR_RS25430 or XNR_RS29205 or XNR_RS13125 or XNR_RS03170 or XNR_RS22765 or XNR_RS29190 or XNR_RS13480 or XNR_RS02535 or XNR_RS25430 or XNR_RS29050 or XNR_RS13125 or XNR_RS14395 or XNR_RS03175 or XNR_RS03170 or XNR_RS29190 or XNR_RS02535 or XNR_RS25430.
- Hexanoyl-CoA (n-C6:0CoA) + H2O → H+ + CoA + Hexanoate (n-C6:0) in the cytoplasm. fatty-acid-CoA thioesterase (hexanoate), encoded by XNR_RS20860 or XNR_RS00870.
- ATP + CoA + Hexanoate (n-C6:0) → AMP + Diphosphate + Hexanoyl-CoA (n-C6:0CoA) in the cytoplasm. fatty-acid-CoA ligase (hexanoate), encoded by XNR_RS29205 or XNR_RS29050 or XNR_RS13125 or XNR_RS14395 or XNR_RS03170 or XNR_RS29190 or XNR_RS04880 or XNR_RS02535 or XNR_RS25430 or XNR_RS17760 or XNR_RS01700 or XNR_RS23520 or XNR_RS21675 or XNR_RS01985 or XNR_RS17760 or XNR_RS01700 or XNR_RS23520 or XNR_RS21675 or XNR_RS01985 or XNR_RS03170 or XNR_RS29190 or XNR_RS02535 or XNR_RS25430 or XNR_RS29205 or XNR_RS13125 or XNR_RS03170 or XNR_RS22765 or XNR_RS29190 or XNR_RS13480 or XNR_RS02535 or XNR_RS25430 or XNR_RS29050 or XNR_RS13125 or XNR_RS14395 or XNR_RS03175 or XNR_RS03170 or XNR_RS29190 or XNR_RS02535 or XNR_RS25430.
- H2O + Octanoyl-CoA (n-C8:0CoA) → H+ + CoA + octanoate (n-C8:0) in the cytoplasm. fatty-acid-CoA thioesterase (octanoate), encoded by XNR_RS20860 or XNR_RS00870.
- ATP + CoA + octanoate (n-C8:0) → Octanoyl-CoA (n-C8:0CoA) + AMP + Diphosphate in the cytoplasm. fatty-acid-CoA ligase (octanoate) (EC 6.2.1.3), encoded by XNR_RS29205 or XNR_RS29050 or XNR_RS13125 or XNR_RS14395 or XNR_RS03170 or XNR_RS29190 or XNR_RS04880 or XNR_RS02535 or XNR_RS25430 or XNR_RS17760 or XNR_RS01700 or XNR_RS23520 or XNR_RS21675 or XNR_RS01985 or XNR_RS17760 or XNR_RS01700 or XNR_RS23520 or XNR_RS21675 or XNR_RS01985 or XNR_RS03170 or XNR_RS29190 or XNR_RS02535 or XNR_RS25430 or XNR_RS29205 or XNR_RS13125 or XNR_RS03170 or XNR_RS22765 or XNR_RS29190 or XNR_RS13480 or XNR_RS02535 or XNR_RS25430 or XNR_RS29050 or XNR_RS13125 or XNR_RS14395 or XNR_RS03175 or XNR_RS03170 or XNR_RS29190 or XNR_RS02535 or XNR_RS25430.